One subsystem of Path2Models BMID000000142718, a genome-scale metabolic model of Cylindrospermum stagnale PCC 7417: 12 reactions and 10 genes.
The model assigns no subsystems; reactions are grouped by the KEGG pathway of their KEGG reaction, so a group may be only a fragment of its pathway. Arrows are two-way because the pipeline did not curate directions.

1. Acetyl-CoA:carbon-dioxide ligase (ADP-forming), EC 6.4.1.2
   H(+) + malonyl-CoA(5-) + ADP + phosphate <-> acetyl-CoA(4-) + ATP + bicarbonate  (intracellular)
   Genes: Cylst_0695 or Cylst_2948 or Cylst_5380 or Cylst_5581

2. 3-Oxopropanoate:NAD+ oxidoreductase (decarboxylating, CoA-acetylating), EC 1.2.1.-, 1.2.1.18, 1.2.1.27
   CoA + 3-oxopropanoate + NAD(+) <-> NADH(2-) + CO(2) + acetyl-CoA(4-)  (intracellular)
   Genes: Cylst_1765

3. 3-Oxopropanoate:NADP+ oxidoreductase (decarboxylating, CoA-acetylating), EC 1.2.1.-, 1.2.1.18
   CO(2) + acetyl-CoA(4-) + NADPH <-> CoA + 3-oxopropanoate + NADP(+)  (intracellular)
   Genes: Cylst_1765

4. 3-oxopropanoate:NADP+ oxidoreductase (CoA-malonylating), EC 1.2.1.-, 1.2.1.18, 1.2.1.75
   H(+) + malonyl-CoA(5-) + NADPH <-> CoA + 3-oxopropanoate + NADP(+)  (intracellular)
   Genes: Cylst_1765

5. (S)-Methylmalonate semialdehyde:NAD+ oxidoreductase (CoA-propanoylating), EC 1.2.1.27
   CoA + NAD(+) + (S)-methylmalonate semialdehyde <-> NADH(2-) + CO(2) + propionyl-CoA(4-)  (intracellular)
   Genes: Cylst_1765

6. 3-Oxopropanoate:NAD+ oxidoreductase (decarboxylating, CoA-acetylating), EC 1.2.1.18
   H(+) + NADH(2-) + (R)-methylmalonyl-CoA(5-) <-> CoA + NAD(+) + (S)-methylmalonate semialdehyde  (intracellular)
   Genes: Cylst_1765

7. Propionyladenylate:CoA propionyltransferase, EC 6.2.1.1, 6.2.1.17
   H(+) + AMP + propionyl-CoA(4-) <-> CoA + propanoyl-AMP(1-)  (intracellular)
   Genes: Cylst_3844

8. ATP:propanoate adenylyltransferase, EC 2.8.3.1, 6.2.1.1, 6.2.1.17
   H(+) + ATP + propionate <-> diphosphate(3-) + propanoyl-AMP(1-)  (intracellular)
   Genes: Cylst_3844

9. (2S,3R)-3-Hydroxybutane-1,2,3-tricarboxylate hydro-lyase, EC 4.2.1.99
   (2S,3R)-3-hydroxybutane-1,2,3-tricarboxylate <-> (Z)-but-2-ene-1,2,3-tricarboxylate + H2O  (intracellular)
   Genes: Cylst_2806

10. ATP:propanoate phosphotransferase, EC 2.7.2.1, 2.7.2.15
   ATP + propionate <-> propanoyl phosphate + ADP  (intracellular)
   Genes: Cylst_3356

11. Succinate:CoA ligase (ADP-forming), EC 6.2.1.4, 6.2.1.5
   ADP + phosphate + succinyl-CoA(5-) <-> CoA + succinate(2-) + ATP  (intracellular)
   Genes: Cylst_1465 or Cylst_1466

12. Succinate:CoA ligase (GDP-forming), EC 6.2.1.4
   H(+) + CoA + succinate(2-) + GTP <-> GDP(2-) + phosphate + succinyl-CoA(5-)  (intracellular)
   Genes: Cylst_1465 or Cylst_1466

Subsystem: Propanoate metabolism